GCA_009680455.1 (dienerlab/2026_strain_course): fatty acid elongation -- saturated
Organism: an organism or community that the file does not name
88 reactions and 7 genes.

1. Dodecanoyl-[acyl-carrier protein]:malonyl-CoA C-acyltransferase(decarboxylating, oxoacyl- and enoyl-reducing) (rxn05324_c0), EC 1.3.1.9
   H+ + NADH + (2E)-Dodecenoyl-[acp] → NAD + Dodecanoyl-ACP  (cytosol)
   Genes: WKRD01000006_1_16 or WKRD01000008_1_60

2. dodecanoyl-[acyl-carrier-protein]:malonyl-[acyl-carrier-protein] C-acyltransferase (decarboxylating) (rxn05345_c0), EC 2.3.1.179, 2.3.1.41
   H+ + Dodecanoyl-ACP + Malonyl-acyl-carrierprotein- → CO2 + 3-oxotetradecanoyl-acp + ACP  (cytosol)
   Genes: WKRD01000004_1_92 or WKRD01000006_1_15 or WKRD01000006_1_18 or WKRD01000006_1_19 or WKRD01000008_1_60

3. (3R)-3-Hydroxytetradecanoyl-[acyl-carrier-protein]:NADP+ oxidoreductase (rxn05342_c0), EC 2.3.1.85, 2.3.1.86
   NADP + HMA ⇌ H+ + NADPH + 3-oxotetradecanoyl-acp  (cytosol)
   Genes: WKRD01000004_1_93 or WKRD01000006_1_18 or WKRD01000008_1_60

4. (3R)-3-Hydroxybutanoyl-[acyl-carrier-protein] hydro-lyase (rxn05329_c0), EC 4.2.1.59
   (R)-3-Hydroxybutanoyl-[acyl-carrier protein] → H2O + But-2-enoyl-[acyl-carrier protein]  (cytosol)

5. Butyryl-[acyl-carrier protein]:malonyl-CoA C-acyltransferase(decarboxylating, oxoacyl- and enoyl-reducing) (rxn05322_c0), EC 1.3.1.9
   H+ + NADH + But-2-enoyl-[acyl-carrier protein] → NAD + Butyryl-ACP  (cytosol)
   Genes: WKRD01000006_1_16 or WKRD01000008_1_60

6. butyryl-[acyl-carrier protein]:malonyl-[acyl-carrier-protein] C-acyltransferase (decarboxylating) (rxn05346_c0), EC 2.3.1.179, 2.3.1.41
   H+ + Butyryl-ACP + Malonyl-acyl-carrierprotein- → CO2 + 3-Oxohexanoyl-[acp] + ACP  (cytosol)
   Genes: WKRD01000004_1_92 or WKRD01000006_1_15 or WKRD01000006_1_18 or WKRD01000006_1_19 or WKRD01000008_1_60

7. (3R)-3-Hydroxyhexanoyl-[acyl-carrier-protein]:NADP+ oxidoreductase (rxn05337_c0), EC 2.3.1.85, 2.3.1.86
   NADP + D-3-Hydroxyhexanoyl-[acp] ⇌ H+ + NADPH + 3-Oxohexanoyl-[acp]  (cytosol)
   Genes: WKRD01000004_1_93 or WKRD01000006_1_18 or WKRD01000008_1_60

8. Butyryl-[acyl-carrier protein]:malonyl-CoA C-acyltransferase(decarboxylating, oxoacyl- and enoyl-reducing and thioester-hydrolysing) (rxn05353_c0), EC 1.3.1.10, 1.3.1.104, 1.3.1.39
   H+ + NADPH + But-2-enoyl-[acyl-carrier protein] → NADP + Butyryl-ACP  (cytosol)
   Genes: WKRD01000006_1_16

9. 3-hydroxyacyl-[acyl-carrier-protein] dehydratase (n-C4:0) (rxn07981_c0), EC 4.2.1.59
   (R)-3-Hydroxyacyl-[acyl-carrier protein] ⇌ H2O + But-2-enoyl-[acyl-carrier protein]  (cytosol)

10. (3R)-3-Hydroxybutanoyl-[acyl-carrier-protein] hydro-lyase (rxn05330_c0), EC 2.3.1.85, 2.3.1.86
   D-3-Hydroxyhexanoyl-[acp] ⇌ H2O + (2E)-Hexenoyl-[acp]  (cytosol)
   Genes: WKRD01000006_1_18 or WKRD01000008_1_60

11. Hexanoyl-[acyl-carrier protein]:malonyl-CoA C-acyltransferase(decarboxylating, oxoacyl- and enoyl-reducing) (rxn05326_c0), EC 1.3.1.9
   H+ + NADH + (2E)-Hexenoyl-[acp] → NAD + Hexanoyl-ACP  (cytosol)
   Genes: WKRD01000006_1_16 or WKRD01000008_1_60

12. hexanoyl-[acyl-carrier protein]:malonyl-[acyl-carrier-protein] C-acyltransferase (decarboxylating) (rxn05350_c0), EC 2.3.1.179, 2.3.1.41
   H+ + Hexanoyl-ACP + Malonyl-acyl-carrierprotein- → CO2 + 3-oxooctanoyl-acp + ACP  (cytosol)
   Genes: WKRD01000004_1_92 or WKRD01000006_1_15 or WKRD01000006_1_18 or WKRD01000006_1_19 or WKRD01000008_1_60

13. (3R)-3-Hydroxyoctanoyl-[acyl-carrier-protein]:NADP+ oxidoreductase (rxn05341_c0), EC 2.3.1.85, 2.3.1.86
   NADP + (R)-3-Hydroxyoctanoyl-[acyl-carrier protein] ⇌ H+ + NADPH + 3-oxooctanoyl-acp  (cytosol)
   Genes: WKRD01000004_1_93 or WKRD01000006_1_18 or WKRD01000008_1_60

14. Hexanoyl-[acyl-carrier protein]:oxoacyl- and enoyl-reducing and thioester-hydrolysing) (rxn05357_c0), EC 2.3.1.85, 2.3.1.86
   H+ + NADPH + (2E)-Hexenoyl-[acp] → NADP + Hexanoyl-ACP  (cytosol)
   Genes: WKRD01000006_1_16 or WKRD01000008_1_60

15. (3R)-3-Hydroxypalmitoyl-[acyl-carrier-protein] hydro-lyase (rxn05332_c0), EC 2.3.1.85, 2.3.1.86
   R-3-hydroxypalmitoyl-acyl-carrierprotein- ⇌ H2O + (2E)-Hexadecenoyl-[acp]  (cytosol)
   Genes: WKRD01000006_1_18 or WKRD01000008_1_60

16. Hexadecanoyl-[acyl-carrier protein]:malonyl-CoA C-acyltransferase(decarboxylating, oxoacyl- and enoyl-reducing) (rxn05328_c0), EC 1.3.1.9
   H+ + NADH + (2E)-Hexadecenoyl-[acp] → NAD + hexadecanoyl-acp  (cytosol)
   Genes: WKRD01000006_1_16 or WKRD01000008_1_60

17. Hexadecanoyl-[acyl-carrier protein:malonyl-CoA C-acyltransferase(decarboxylating, oxoacyl- and enoyl-reducing and thioester-hydrolysing) (rxn05354_c0), EC 2.3.1.85, 2.3.1.86
   H+ + NADPH + (2E)-Hexadecenoyl-[acp] → NADP + hexadecanoyl-acp  (cytosol)
   Genes: WKRD01000006_1_16 or WKRD01000008_1_60

18. trans hexadecenoyl-[acp] reductase (rxn08392_c0), EC 1.3.1.9
   H+ + NADH + (2E)-Hexadecenoyl-[acp] → NAD + Palmitoyl-ACP  (cytosol)
   Genes: WKRD01000006_1_16

19. 3-oxoacyl-[acyl-carrier-protein] synthase (n-C18:0) (rxn08001_c0), EC 2.3.1.179, 2.3.1.41
   H+ + Malonyl-acyl-carrierprotein- + Palmitoyl-ACP → CO2 + ACP + 3-Oxooctadecanoyl-[acyl-carrier protein]  (cytosol)
   Genes: WKRD01000004_1_92 or WKRD01000006_1_19

20. 3-oxoacyl-[acyl-carrier-protein] reductase (n-C18:0) (rxn07992_c0), EC 1.1.1.100
   H+ + NADPH + 3-Oxooctadecanoyl-[acyl-carrier protein] ⇌ NADP + R-3-Hydroxyoctadecanoyl-acyl-carrierprotein-  (cytosol)
   Genes: WKRD01000004_1_93

21. 3-hydroxyacyl-[acyl-carrier-protein] dehydratase (n-C18:0) (rxn07979_c0), EC 4.2.1.59
   R-3-Hydroxyoctadecanoyl-acyl-carrierprotein- → H2O + trans-octadec-2-enoyl-[acyl-carrier protein]  (cytosol)

22. trans hexadecenoyl-[acp] reductase (NADPH, B-specific) (rxn08393_c0), EC 1.3.1.10, 1.3.1.104, 1.3.1.39
   H+ + NADPH + (2E)-Hexadecenoyl-[acp] ⇌ NADP + Palmitoyl-ACP  (cytosol)
   Genes: WKRD01000006_1_16

23. (3R)-3-Hydroxybutanoyl-[acyl-carrier-protein] hydro-lyase (rxn05334_c0), EC 2.3.1.85, 2.3.1.86
   (R)-3-Hydroxyoctanoyl-[acyl-carrier protein] → H2O + (2E)-Octenoyl-[acp]  (cytosol)
   Genes: WKRD01000006_1_18 or WKRD01000008_1_60

24. Octanoyl-[acyl-carrier protein]:malonyl-CoA C-acyltransferase(decarboxylating, oxoacyl- and enoyl-reducing) (rxn05325_c0), EC 1.3.1.9
   H+ + NADH + (2E)-Octenoyl-[acp] → NAD + Octanoyl-ACP  (cytosol)
   Genes: WKRD01000006_1_16 or WKRD01000008_1_60

25. Octanoyl-[acyl-carrier protein]:malonyl-[acyl-carrier-protein] C-acyltransferase (decarboxylating) (rxn05343_c0), EC 2.3.1.179, 2.3.1.41
   H+ + Octanoyl-ACP + Malonyl-acyl-carrierprotein- → CO2 + 3-oxodecanoyl-acp + ACP  (cytosol)
   Genes: WKRD01000004_1_92 or WKRD01000006_1_15 or WKRD01000006_1_18 or WKRD01000006_1_19 or WKRD01000008_1_60

26. (3R)-3-Hydroxydecanoyl-[acyl-carrier-protein]:NADP+ oxidoreductase (rxn05338_c0), EC 2.3.1.85, 2.3.1.86
   H+ + NADPH + 3-oxodecanoyl-acp → NADP + (R)-3-Hydroxydecanoyl-[acyl-carrier protein]  (cytosol)
   Genes: WKRD01000004_1_93 or WKRD01000006_1_18 or WKRD01000008_1_60

27. (3R)-3-Hydroxybutanoyl-[acyl-carrier-protein] hydro-lyase (rxn05333_c0), EC 2.3.1.85, 2.3.1.86
   (R)-3-Hydroxydecanoyl-[acyl-carrier protein] ⇌ H2O + (2E)-Decenoyl-[acp]  (cytosol)
   Genes: WKRD01000006_1_18 or WKRD01000008_1_60

28. Decanoyl-[acyl-carrier protein]:malonyl-CoA C-acyltransferase(decarboxylating, oxoacyl- and enoyl-reducing) (rxn05327_c0), EC 1.3.1.9
   H+ + NADH + (2E)-Decenoyl-[acp] → NAD + Decanoyl-ACP  (cytosol)
   Genes: WKRD01000006_1_16 or WKRD01000008_1_60

29. Decanoyl-[acyl-carrier protein]:malonyl-[acyl-carrier-protein] C-acyltransferase (decarboxylating) (rxn05348_c0), EC 2.3.1.179, 2.3.1.41
   H+ + Decanoyl-ACP + Malonyl-acyl-carrierprotein- → CO2 + 3-oxododecanoyl-acp + ACP  (cytosol)
   Genes: WKRD01000004_1_92 or WKRD01000006_1_15 or WKRD01000006_1_18 or WKRD01000006_1_19 or WKRD01000008_1_60

30. (3R)-3-Hydroxydodecanoyl-[acyl-carrier-protein]:NADP+ oxidoreductase (rxn05340_c0), EC 2.3.1.85, 2.3.1.86
   NADP + D-3-Hydroxydodecanoyl-[acp] ⇌ H+ + NADPH + 3-oxododecanoyl-acp  (cytosol)
   Genes: WKRD01000004_1_93 or WKRD01000006_1_18 or WKRD01000008_1_60

31. Decanoyl-[acyl-carrier protein]:malonyl-CoA C-acyltransferase(decarboxylating, oxoacyl- and enoyl-reducing and thioester-hydrolysing) (rxn05356_c0), EC 2.3.1.85, 2.3.1.86
   H+ + NADPH + (2E)-Decenoyl-[acp] → NADP + Decanoyl-ACP  (cytosol)
   Genes: WKRD01000006_1_16 or WKRD01000008_1_60

32. Octanoyl-[acyl-carrier protein]:malonyl-CoA C-acyltransferase(decarboxylating, oxoacyl- and enoyl-reducing and thioester-hydrolysing) (rxn05352_c0), EC 2.3.1.85, 2.3.1.86
   H+ + NADPH + (2E)-Octenoyl-[acp] → NADP + Octanoyl-ACP  (cytosol)
   Genes: WKRD01000006_1_16 or WKRD01000008_1_60

33. (3R)-3-Hydroxypalmitoyl-[acyl-carrier-protein] hydro-lyase (rxn05335_c0), EC 2.3.1.85, 2.3.1.86
   HMA ⇌ H2O + (2E)-Tetradecenoyl-[acp]  (cytosol)
   Genes: WKRD01000006_1_18 or WKRD01000008_1_60

34. Tetradecanoyl-[acyl-carrier protein]:malonyl-CoA C-acyltransferase(decarboxylating, oxoacyl- and enoyl-reducing) (rxn05323_c0), EC 1.3.1.9
   H+ + NADH + (2E)-Tetradecenoyl-[acp] → NAD + Myristoyl-ACP  (cytosol)
   Genes: WKRD01000006_1_16 or WKRD01000008_1_60

35. Tetradecanoyl-[acyl-carrier protein]:malonyl-[acyl-carrier-protein] C-acyltransferase (decarboxylating) (rxn05344_c0), EC 2.3.1.179, 2.3.1.41
   H+ + Myristoyl-ACP + Malonyl-acyl-carrierprotein- → CO2 + 3-oxohexadecanoyl-acp + ACP  (cytosol)
   Genes: WKRD01000004_1_92 or WKRD01000006_1_15 or WKRD01000006_1_18 or WKRD01000006_1_19 or WKRD01000008_1_60

36. (3R)-3-Hydroxypalmitoyl-[acyl-carrier-protein]:NADP+ oxidoreductase (rxn05336_c0), EC 2.3.1.85, 2.3.1.86
   NADP + R-3-hydroxypalmitoyl-acyl-carrierprotein- ⇌ H+ + NADPH + 3-oxohexadecanoyl-acp  (cytosol)
   Genes: WKRD01000004_1_93 or WKRD01000006_1_18 or WKRD01000008_1_60

37. Tetradecanoyl-[acyl-carrier protein]:malonyl-CoA C-acyltransferase(decarboxylating, oxoacyl- and enoyl-reducing and thioester-hydrolysing) (rxn05351_c0), EC 2.3.1.85, 2.3.1.86
   H+ + NADPH + (2E)-Tetradecenoyl-[acp] → NADP + Myristoyl-ACP  (cytosol)
   Genes: WKRD01000006_1_16 or WKRD01000008_1_60

38. (3R)-3-Hydroxybutanoyl-[acyl-carrier protein]:NADP+ oxidoreductase (rxn05339_c0), EC 2.3.1.85, 2.3.1.86
   NADP + (R)-3-Hydroxybutanoyl-[acyl-carrier protein] ⇌ H+ + NADPH + Acetoacetyl-ACP  (cytosol)
   Genes: WKRD01000004_1_93 or WKRD01000006_1_18 or WKRD01000008_1_60

39. Acyl-[acyl-carrier-protein]:malonyl-[acyl-carrier-protein] C-acyltransferase (decarboxylating) (rxn05347_c0), EC 2.3.1.179, 2.3.1.41
   H+ + Malonyl-acyl-carrierprotein- + Acetyl-ACP → CO2 + Acetoacetyl-ACP + ACP  (cytosol)
   Genes: WKRD01000004_1_92 or WKRD01000006_1_15 or WKRD01000006_1_18 or WKRD01000006_1_19 or WKRD01000008_1_60

40. Dodecanoyl-[acyl-carrier protein]: malonyl-CoA C-acyltransferase(decarboxylating, oxoacyl- and enoyl-reducing and thioester-hydrolysing) (rxn05355_c0), EC 2.3.1.85, 2.3.1.86
   H+ + NADPH + (2E)-Dodecenoyl-[acp] → NADP + Dodecanoyl-ACP  (cytosol)
   Genes: WKRD01000006_1_16 or WKRD01000008_1_60

41. 4-methyl-3-oxo-hexanoyl-ACP:NADP+ oxidoreductase (rxn05360_c0), EC 1.1.1.100
   H+ + NADPH + 4-methyl-3-oxo-hexanoyl-ACP ⇌ NADP + 4-methyl-3-hydroxy-hexanoyl-ACP  (cytosol)
   Genes: WKRD01000004_1_93

42. 6-methyl-3-oxo-octanoyl-ACP:NADP+ oxidoreductase (rxn05364_c0), EC 1.1.1.100
   H+ + NADPH + 6-methyl-3-oxo-octanoyl-ACP ⇌ NADP + 6-methyl-3-hydroxy-octanoyl-ACP  (cytosol)
   Genes: WKRD01000004_1_93

43. 8-methyl-3-oxo-decanoyl-ACP:NADP+ oxidoreductase (rxn05368_c0), EC 1.1.1.100
   H+ + NADPH + 8-methyl-3-oxo-decanoyl-ACP ⇌ NADP + 8-methyl-3-hydroxy-decanoyl-ACP  (cytosol)
   Genes: WKRD01000004_1_93

44. 10-methyl-3-oxo-dodecanoyl-ACP:NADP+ oxidoreductase (rxn05372_c0), EC 1.1.1.100
   H+ + NADPH + 10-methyl-3-oxo-dodecanoyl-ACP ⇌ NADP + 10-methyl-3-hydroxy-dodecanoyl-ACP  (cytosol)
   Genes: WKRD01000004_1_93

45. 12-methyl-3-oxo-tetra-decanoyl-ACP:NADP+ oxidoreductase (rxn05376_c0), EC 1.1.1.100
   H+ + NADPH + 12-methyl-3-oxo-tetra-decanoyl-ACP ⇌ NADP + 12-methyl-3-hydroxy-tetra-decanoyl-ACP  (cytosol)
   Genes: WKRD01000004_1_93

46. 14-methyl-3-oxo-hexa-decanoyl-ACP:NADP+ oxidoreductase (rxn05380_c0), EC 1.1.1.100
   H+ + NADPH + 14-methyl-3-oxo-hexa-decanoyl-ACP ⇌ NADP + 14-methyl-3-hydroxy-hexa-decanoyl-ACP  (cytosol)
   Genes: WKRD01000004_1_93

47. 5-methyl-3-oxo-hexanoyl-ACP:NADP+ oxidoreductase (rxn05385_c0), EC 1.1.1.100
   H+ + NADPH + 5-methyl-3-oxo-hexanoyl-ACP ⇌ NADP + 5-methyl-3-hydroxy-hexanoyl-ACP  (cytosol)
   Genes: WKRD01000004_1_93

48. 7-methyl-3-oxo-octanoyl-ACP:NADP+ oxidoreductase (rxn05389_c0), EC 1.1.1.100
   H+ + NADPH + 7-methyl-3-oxo-octanoyl-ACP ⇌ NADP + 7-methyl-3-hydroxy-octanoyl-ACP  (cytosol)
   Genes: WKRD01000004_1_93

49. 9-methyl-3-oxo-decanoyl-ACP:NADP+ oxidoreductase (rxn05393_c0), EC 1.1.1.100
   H+ + NADPH + 9-methyl-3-oxo-decanoyl-ACP ⇌ NADP + 9-methyl-3-hydroxy-decanoyl-ACP  (cytosol)
   Genes: WKRD01000004_1_93

50. 11-methyl-3-oxo-dodecanoyl-ACP:NADP+ oxidoreductase (rxn05397_c0), EC 1.1.1.100
   H+ + NADPH + 11-methyl-3-oxo-dodecanoyl-ACP ⇌ NADP + 11-methyl-3-hydroxy-dodecanoyl-ACP  (cytosol)
   Genes: WKRD01000004_1_93

51. 13-methyl-3-oxo-tetra-decanoyl-ACP:NADP+ oxidoreductase (rxn05401_c0), EC 1.1.1.100
   H+ + NADPH + 13-methyl-3-oxo-tetra-decanoyl-ACP ⇌ NADP + 13-methyl-3-hydroxy-tetra-decanoyl-ACP  (cytosol)
   Genes: WKRD01000004_1_93

52. 15-methyl-3-oxo-hexa-decanoyl-ACP:NADP+ oxidoreductase (rxn05405_c0), EC 1.1.1.100
   H+ + NADPH + 15-methyl-3-oxo-hexa-decanoyl-ACP ⇌ NADP + 15-methyl-3-hydroxy-hexa-decanoyl-ACP  (cytosol)
   Genes: WKRD01000004_1_93

53. 4-methyl-3-oxo-pentanoyl-ACP:NADP+ oxidoreductase (rxn05410_c0), EC 1.1.1.100
   H+ + NADPH + 4-methyl-3-oxo-pentanoyl-ACP ⇌ NADP + 4-methyl-3-hydroxy-pentanoyl-ACP  (cytosol)
   Genes: WKRD01000004_1_93

54. 6-methyl-3-oxo-heptanoyl-ACP:NADP+ oxidoreductase (rxn05414_c0), EC 1.1.1.100
   H+ + NADPH + 6-methyl-3-oxo-heptanoyl-ACP ⇌ NADP + 6-methyl-3-hydroxy-heptanoyl-ACP  (cytosol)
   Genes: WKRD01000004_1_93

55. 8-methyl-3-oxo-nonanoyl-ACP:NADP+ oxidoreductase (rxn05418_c0), EC 1.1.1.100
   H+ + NADPH + 8-methyl-3-oxo-nonanoyl-ACP ⇌ NADP + 8-methyl-3-hydroxy-nonanoyl-ACP  (cytosol)
   Genes: WKRD01000004_1_93

56. 10-methyl-3-oxo-undecanoyl-ACP:NADP+ oxidoreductase (rxn05422_c0), EC 1.1.1.100
   H+ + NADPH + 10-methyl-3-oxo-undecanoyl-ACP ⇌ NADP + 10-methyl-3-hydroxy-undecanoyl-ACP  (cytosol)
   Genes: WKRD01000004_1_93

57. 12-methyl-3-oxo-tridecanoyl-ACP:NADP+ oxidoreductase (rxn05426_c0), EC 1.1.1.100
   H+ + NADPH + 12-methyl-3-oxo-tridecanoyl-ACP ⇌ NADP + 12-methyl-3-hydroxy-tridecanoyl-ACP  (cytosol)
   Genes: WKRD01000004_1_93

58. 14-methyl-3-oxo-pentadecanoyl-ACP:NADP+ oxidoreductase (rxn05430_c0), EC 1.1.1.100
   H+ + NADPH + 14-methyl-3-oxo-pentadecanoyl-ACP ⇌ NADP + 14-methyl-3-hydroxy-pentadecanoyl-ACP  (cytosol)
   Genes: WKRD01000004_1_93

59. 3-Hydroxyoctodecanoyl-ACP:NADP+ oxidoreductase (rxn05461_c0), EC 1.1.1.100
   H+ + NADPH + 3-Oxooctodecanoyl-ACP ⇌ NADP + 3-Hydroxyoctodecanoyl-ACP  (cytosol)
   Genes: WKRD01000004_1_93

60. acyl-[acyl-carrier-protein]:NAD+ oxidoreductase (rxn05994_c0), EC 1.3.1.9
   H+ + NADH + trans-2,3-Dehydroacyl-[acyl-carrier protein] → NAD + Acyl-[acyl-carrier protein]  (cytosol)
   Genes: WKRD01000006_1_16

61. Acyl-[acyl-carrier protein]:NADP+ oxidoreductase (A-specific) (rxn05995_c0), EC 1.3.1.10, 1.3.1.104, 1.3.1.39
   H+ + NADPH + trans-2,3-Dehydroacyl-[acyl-carrier protein] → NADP + Acyl-[acyl-carrier protein]  (cytosol)
   Genes: WKRD01000006_1_16

62. (3R)-3-Hydroxypalmitoyl-[acyl-carrier protein] hydro-lyase (rxn06698_c0), EC 4.2.1.59
   R-3-hydroxypalmitoyl-acyl-carrierprotein- ⇌ H2O + 2-Hexadecenoyl-[acyl-carrier protein]  (cytosol)

63. rxn07579 (rxn07579_c0), EC 1.3.1.9
   H+ + NADH + (2E)-Octadecenoyl-[acp] → NAD + Stearoyl-[acyl-carrier protein]  (cytosol)
   Genes: WKRD01000006_1_16

64. 3-oxoacyl-[acyl-carrier-protein] synthase (n-C12:1) (rxn07997_c0), EC 2.3.1.179, 2.3.1.41
   H+ + Malonyl-acyl-carrierprotein- + cis-dec-3-enoyl-[acyl-carrier protein] → CO2 + ACP + 3-oxo-cis-dodec-5-enoyl-[acyl-carrier protein]  (cytosol)
   Genes: WKRD01000004_1_92 or WKRD01000006_1_19

65. 3-oxoacyl-[acyl-carrier-protein] reductase (n-C12:1) (rxn07987_c0), EC 1.1.1.100
   H+ + NADPH + 3-oxo-cis-dodec-5-enoyl-[acyl-carrier protein] ⇌ NADP + (R)-3-hydroxy-cis-dodec-5-enoyl-[acyl-carrier protein]  (cytosol)
   Genes: WKRD01000004_1_93

66. 3-hydroxyacyl-[acyl-carrier-protein] dehydratase (n-C12:1) (rxn07976_c0), EC 4.2.1.59
   (R)-3-hydroxy-cis-dodec-5-enoyl-[acyl-carrier protein] → H2O + trans-3-cis-5-dodecenoyl-[acyl-carrier protein]  (cytosol)

67. enoyl-[acyl-carrier-protein] reductase (NADH) (n-C12:1) (rxn08386_c0), EC 1.3.1.9
   H+ + NADH + trans-3-cis-5-dodecenoyl-[acyl-carrier protein] ⇌ NAD + cis-dodec-5-enoyl-[acyl-carrier protein]  (cytosol)
   Genes: WKRD01000006_1_16

68. 3-oxoacyl-[acyl-carrier-protein] synthase (n-C14:1) (rxn07998_c0), EC 2.3.1.179, 2.3.1.41
   H+ + Malonyl-acyl-carrierprotein- + cis-dodec-5-enoyl-[acyl-carrier protein] → CO2 + ACP + 3-oxo-cis-myristol-7-eoyl-[acyl-carrier protein]  (cytosol)
   Genes: WKRD01000004_1_92 or WKRD01000006_1_19

69. 3-oxoacyl-[acyl-carrier-protein] reductase (n-C14:1) (rxn07989_c0), EC 1.1.1.100
   H+ + NADPH + 3-oxo-cis-myristol-7-eoyl-[acyl-carrier protein] ⇌ NADP + (R)-3-hydroxy-cis-myristol-7-eoyl-[acyl-carrier protein]  (cytosol)
   Genes: WKRD01000004_1_93

70. 3-hydroxyacyl-[acyl-carrier-protein] dehydratase (n-C14:1) (rxn07977_c0), EC 4.2.1.59
   (R)-3-hydroxy-cis-myristol-7-eoyl-[acyl-carrier protein] → H2O + trans-3-cis-7-myristoleoyl-[acyl-carrier protein]  (cytosol)

71. enoyl-[acyl-carrier-protein] reductase (NADH) (n-C14:1) (rxn08390_c0), EC 1.3.1.9
   H+ + NADH + trans-3-cis-7-myristoleoyl-[acyl-carrier protein] ⇌ NAD + Tetradecenoyl-ACP  (cytosol)
   Genes: WKRD01000006_1_16

72. 3-oxoacyl-[acyl-carrier-protein] synthase (n-C16:1) (rxn08000_c0), EC 2.3.1.179, 2.3.1.41
   H+ + Malonyl-acyl-carrierprotein- + Tetradecenoyl-ACP → CO2 + ACP + 3-oxo-cis-palm-9-eoyl-[acyl-carrier protein]  (cytosol)
   Genes: WKRD01000004_1_92 or WKRD01000006_1_19

73. 3-oxoacyl-[acyl-carrier-protein] reductase (n-C16:1) (rxn07991_c0), EC 1.1.1.100
   H+ + NADPH + 3-oxo-cis-palm-9-eoyl-[acyl-carrier protein] ⇌ NADP + (R)-3-hydroxy-cis-palm-9-eoyl-[acyl-carrier protein]  (cytosol)
   Genes: WKRD01000004_1_93

74. 3-hydroxyacyl-[acyl-carrier-protein] dehydratase (n-C16:1) (rxn07978_c0), EC 4.2.1.59
   (R)-3-hydroxy-cis-palm-9-eoyl-[acyl-carrier protein] → H2O + trans-3-cis-9-palmitoleoyl-[acyl-carrier protein]  (cytosol)

75. enoyl-[acyl-carrier-protein] reductase (NADH) (n-C16:1) (rxn08394_c0), EC 1.3.1.9
   H+ + NADH + trans-3-cis-9-palmitoleoyl-[acyl-carrier protein] ⇌ NAD + Hexadecenoyl-ACP  (cytosol)
   Genes: WKRD01000006_1_16

76. 3-oxoacyl-[acyl-carrier-protein] synthase (n-C18:1) (rxn08002_c0), EC 2.3.1.179, 2.3.1.41
   H+ + Malonyl-acyl-carrierprotein- + Hexadecenoyl-ACP → CO2 + ACP + 3-oxo-cis-vacc-11-enoyl-[acyl-carrier protein]  (cytosol)
   Genes: WKRD01000004_1_92 or WKRD01000006_1_19

77. 3-oxoacyl-[acyl-carrier-protein] reductase (n-C18:1) (rxn07993_c0), EC 1.1.1.100
   H+ + NADPH + 3-oxo-cis-vacc-11-enoyl-[acyl-carrier protein] ⇌ NADP + (R)-3-hydroxy-cis-vacc-11-enoyl-[acyl-carrier protein]  (cytosol)
   Genes: WKRD01000004_1_93

78. 3-hydroxyacyl-[acyl-carrier-protein] dehydratase (n-C18:1) (rxn07980_c0), EC 4.2.1.59
   (R)-3-hydroxy-cis-vacc-11-enoyl-[acyl-carrier protein] → H2O + trans-3-cis-11-vacceoyl-[acyl-carrier protein]  (cytosol)

79. enoyl-[acyl-carrier-protein] reductase (NADH) (n-C18:1) (rxn08398_c0), EC 1.3.1.9
   H+ + NADH + trans-3-cis-11-vacceoyl-[acyl-carrier protein] ⇌ NAD + Octadecenoyl-ACP  (cytosol)
   Genes: WKRD01000006_1_16

80. enoyl-[acyl-carrier-protein] reductase (NADPH) (n-C18:1) (rxn08399_c0), EC 1.3.1.10, 1.3.1.104, 1.3.1.39
   H+ + NADPH + trans-3-cis-11-vacceoyl-[acyl-carrier protein] ⇌ NADP + Octadecenoyl-ACP  (cytosol)
   Genes: WKRD01000006_1_16

81. enoyl-[acyl-carrier-protein] reductase (NADPH) (n-C16:1) (rxn08395_c0), EC 1.3.1.10, 1.3.1.104, 1.3.1.39
   H+ + NADPH + trans-3-cis-9-palmitoleoyl-[acyl-carrier protein] ⇌ NADP + Hexadecenoyl-ACP  (cytosol)
   Genes: WKRD01000006_1_16

82. enoyl-[acyl-carrier-protein] reductase (NADPH) (n-C14:1) (rxn08391_c0), EC 1.3.1.10, 1.3.1.104, 1.3.1.39
   H+ + NADPH + trans-3-cis-7-myristoleoyl-[acyl-carrier protein] ⇌ NADP + Tetradecenoyl-ACP  (cytosol)
   Genes: WKRD01000006_1_16

83. enoyl-[acyl-carrier-protein] reductase (NADPH) (n-C12:1) (rxn08387_c0), EC 1.3.1.10, 1.3.1.104, 1.3.1.39
   H+ + NADPH + trans-3-cis-5-dodecenoyl-[acyl-carrier protein] ⇌ NADP + cis-dodec-5-enoyl-[acyl-carrier protein]  (cytosol)
   Genes: WKRD01000006_1_16

84. b-ketoacyl synthetase (Iso-C14:0) (rxn13667_c0), EC 2.3.1.179, 2.3.1.41
   12 H+ + 8 NADPH + 4 Malonyl-acyl-carrierprotein- + Iso-C6:0 ACP → 4 H2O + 4 CO2 + 8 NADP + 4 ACP + Iso-C14:0 ACP  (cytosol)
   Genes: WKRD01000004_1_92 or WKRD01000006_1_19

85. b-ketoacyl synthetase (Iso-C15:0) (rxn13668_c0), EC 2.3.1.179, 2.3.1.41
   12 H+ + 8 NADPH + 4 Malonyl-acyl-carrierprotein- + Iso-C7:0 ACP → 4 H2O + 4 CO2 + 8 NADP + 4 ACP + iso-C15:0 ACP  (cytosol)
   Genes: WKRD01000004_1_92 or WKRD01000006_1_19

86. b-ketoacyl synthetase (C15:0) (rxn13669_c0), EC 2.3.1.179, 2.3.1.41
   15 H+ + 10 NADPH + 5 Malonyl-acyl-carrierprotein- + Fatty Acid (n-C5:0 ACP) → 5 H2O + 5 CO2 + 10 NADP + 5 ACP + pentadecanoyl-ACP (n-C15:0ACP)  (cytosol)
   Genes: WKRD01000004_1_92 or WKRD01000006_1_19

87. b-ketoacyl synthetase (Iso-C16:0) (rxn13671_c0), EC 2.3.1.179, 2.3.1.41
   15 H+ + 10 NADPH + 5 Malonyl-acyl-carrierprotein- + Iso-C6:0 ACP → 5 H2O + 5 CO2 + 10 NADP + 5 ACP + Iso-C16:0 ACP  (cytosol)
   Genes: WKRD01000004_1_92 or WKRD01000006_1_19

88. b-ketoacyl synthetase (C17:0) (rxn13673_c0), EC 2.3.1.179, 2.3.1.41
   18 H+ + 12 NADPH + 6 Malonyl-acyl-carrierprotein- + Fatty Acid (n-C5:0 ACP) → 6 H2O + 6 CO2 + 12 NADP + 6 ACP + heptadecanoyl-ACP (n-C17:0ACP)  (cytosol)
   Genes: WKRD01000004_1_92 or WKRD01000006_1_19

Genes: WKRD01000006_1_16, WKRD01000008_1_60, WKRD01000006_1_18, WKRD01000004_1_93, WKRD01000004_1_92, WKRD01000006_1_15, WKRD01000006_1_19